SRR22360832_bin.9 (ParkinsonLab/Chicken_microbiome): lactate fermentation to acetate, CO2 and hydrogen (Desulfovibrionales)
Organism: an organism or community that the file does not name
3 reactions and 3 genes.
The model file names no subsystems; reactions are grouped by the subsystem or pathway that their identifiers have in BiGG, VMH, KEGG or MetaCyc, so a group may be only a fragment of its pathway.

1. acetyl-CoA:phosphate acetyltransferase, EC 2.3.1.8
   Phosphate + Acetyl-CoA <-> CoA + Acetylphosphate  (cytosol)
   Genes: k141_135837_18078_19055

2. ATP:acetate phosphotransferase, EC 2.7.2.1
   ATP + Acetate <-> ADP + Acetylphosphate  (cytosol)
   Genes: k141_137867_9437_10606

3. pyruvate ferredoxin oxidoreductase, EC 1.2.7.1
   H+ + CO2 + Acetyl-CoA + 2 Reducedferredoxin <-> Pyruvate + CoA + 2 Oxidizedferredoxin  (cytosol)
   Genes: k141_89231_9522_12926

Genes: k141_135837_18078_19055, k141_137867_9437_10606, k141_89231_9522_12926